One subsystem of KBase model GCF_000478885.1, a genome-scale metabolic model of Adlercreutzia equolifaciens DSM 19450: 8 reactions and 6 genes.
The model file names no subsystems; reactions are grouped by the subsystem or pathway that their identifiers have in BiGG, VMH, KEGG or MetaCyc, so a group may be only a fragment of its pathway.

1. acetyl-CoA:3-methyl-2-oxobutanoate C-acetyltransferase (thioester-hydrolysing, carboxymethyl-forming), EC 2.3.3.13, 4.1.3.12
   H2O + Acetyl-CoA + 3-Methyl-2-oxobutanoate → CoA + H+ + 2-Isopropylmalate  (cytosol)
   Genes: AEQU_RS04720

2. 2-Isopropylmalate hydro-lyase, EC 4.2.1.33
   2-Isopropylmalate ⇌ H2O + 2-Isopropylmaleate  (cytosol)
   Genes: AEQU_RS09100 or leuC or (AEQU_RS09100 and leuC)

3. 3-Isopropylmalate hydro-lyase, EC 4.2.1.33
   3-Isopropylmalate ⇌ H2O + 2-Isopropylmaleate  (cytosol)
   Genes: AEQU_RS09100 or leuC or (AEQU_RS09100 and leuC)

4. (S)-2-Aceto-2-hydroxybutanoate:NADP+ oxidoreductase (isomerizing), EC 1.1.1.86, 5.4.99.3
   2-Aceto-2-hydroxybutanoate ⇌ (R)-3-Hydroxy-3-methyl-2-oxopentanoate  (cytosol)
   Genes: ilvC

5. (R)-2,3-Dihydroxy-3-methylpentanoate:NADP+ oxidoreductase (isomerizing), EC 1.1.1.86
   NADP + 2,3-Dihydroxy-3-methylvalerate ⇌ NADPH + H+ + (R)-3-Hydroxy-3-methyl-2-oxopentanoate  (cytosol)
   Genes: ilvC

6. 3-Isopropylmalate:NAD+ oxidoreductase, EC 1.1.1.85
   NAD + 3-Isopropylmalate ⇌ NADH + H+ + 2-isopropyl-3-oxosuccinate  (cytosol)
   Genes: leuB

7. (R)-2,3-Dihydroxy-3-methylpentanoate hydro-lyase, EC 4.2.1.9
   2,3-Dihydroxy-3-methylvalerate → H2O + 3MOP  (cytosol)
   Genes: ilvD

8. (R)-2,3-Dihydroxy-3-methylbutanoate:NADP+ oxidoreductase (isomerizing), EC 1.1.1.86
   NADP + 2,3-Dihydroxy-isovalerate ⇌ NADPH + H+ + 2-Oxo-3-hydroxyisovalerate  (cytosol)
   Genes: ilvC

Subsystem: Valine, leucine and isoleucine biosynthesis